One subsystem of AGORA2 Bacillus subtilis BSn5, a genome-scale metabolic model of Bacillus subtilis BSn5, version 2.01: 5 reactions and 6 genes.

reaction | equation | compartment | EC | gene rule | PMID
3-Hydroxyphenylacetate,NADH:oxygen oxidoreductase (3-hydroxylating) | 3-Hydroxyphenylacetate + H+ + NADH + O2 -> (3,4-dihydroxyphenyl)acetate + H2O + NAD+ | cytosol | 1.14.13.3 | BSN5_RS00660 | -
4-hydroxyphenylacetate,nadh[c]:oxygen oxidoreductase (3-hydroxylating) | 4-hydroxyphenylacetate + H+ + NADH + O2 -> (3,4-dihydroxyphenyl)acetate + H2O + NAD+ | cytosol | 1.14.13.3 | BSN5_RS00660 | -
prephenate dehydrogenase | NAD+ + Prephenate -> 3-(4-hydroxyphenyl)pyruvate + CO2 + NADH | cytosol | 1.3.1.12 | BSN5_RS01755 | -
Tyrosine Transaminase | 2-Oxoglutarate + L-tyrosine <-> 3-(4-hydroxyphenyl)pyruvate + L-glutamate | cytosol | 2.6.1.1, 2.6.1.5, 2.6.1.57, 2.6.1.9 | (BSN5_RS01635 or BSN5_RS14385) or BSN5_RS17040 or (BSN5_RS01760 and BSN5_RS01760) | -
PrephenateNADP+ oxidoreductase(decarboxylating) | NADP+ + Prephenate -> 3-(4-hydroxyphenyl)pyruvate + CO2 + NADPH | cytosol | 1.3.1.13 | BSN5_RS01755 | -

Subsystem: Tyrosine metabolism